One subsystem of Path2Models BMID000000141634, a genome-scale metabolic model of Shewanella baltica (strain OS155 / ATCC BAA-1091): 26 reactions and 53 genes.
The model assigns no subsystems; reactions are grouped by the KEGG pathway of their KEGG reaction, so a group may be only a fragment of its pathway. Arrows are two-way because the pipeline did not curate directions.

1. oxalosuccinate carboxy-lyase (2-oxoglutarate-forming), EC 1.1.1.41, 1.1.1.42, 4.1.1.-
   H(+) + oxalatosuccinate(3-) <=> CO(2) + 2-oxoglutarate  (intracellular)
   Genes: Sbal_2475 or Sbal_1368 or MetaCyc_GCTA_2584_MONOMER or MetaCyc_GCTA_2527_MONOMER

2. R00621, EC 1.2.4.2
   2 H(+) + 2-oxoglutarate + Thiamine diphosphate <=> CO(2) + 3-Carboxy-1-hydroxypropyl-ThPP  (intracellular)
   Genes: Sbal_2515 or Sbal_2514 or Sbal_3911

3. R03316, EC 1.2.4.2
   [Dihydrolipoyllysine-residue succinyltransferase] S-succinyldihydrolipoyllysine + Thiamine diphosphate <=> 3-Carboxy-1-hydroxypropyl-ThPP + Enzyme N6-(lipoyl)lysine  (intracellular)
   Genes: Sbal_2515 or Sbal_2514 or Sbal_3911

4. R03270, EC 1.2.4.1
   H(+) + [Dihydrolipoyllysine-residue acetyltransferase] S-acetyldihydrolipoyllysine + Thiamine diphosphate <=> 2-Hydroxyethyl-ThPP + Enzyme N6-(lipoyl)lysine  (intracellular)
   Genes: Sbal_3913 or Sbal_3911 or Sbal_3912

5. pyruvate:thiamin diphosphate acetaldehydetransferase (decarboxylating), EC 1.2.4.1, 2.2.1.6, 4.1.1.1
   H(+) + H(+) + pyruvate + Thiamine diphosphate <=> CO(2) + 2-Hydroxyethyl-ThPP  (intracellular)
   Genes: Sbal_3913 or Sbal_2386 or Sbal_2387 or Sbal_4030 or Sbal_4031 or Sbal_3911 or Sbal_3912 or MetaCyc_GCTA_4028_MONOMER

6. ATP:oxaloacetate carboxy-lyase (transphosphorylating;phosphoenolpyruvate-forming), EC 4.1.1.49
   CO(2) + ADP + phosphoenolpyruvate <=> ATP + oxaloacetate  (intracellular)
   Genes: Sbal_4210 or Sbal_4125 or MetaCyc_GCTA_4341_MONOMER

7. acetyl-CoA:oxaloacetate C-acetyltransferase (thioester-hydrolysing), EC 2.3.3.1, 2.3.3.3, 4.1.3.7
   H2O + acetyl-CoA(4-) + oxaloacetate <=> H(+) + CoA + citrate  (intracellular)
   Genes: Sbal_2520 or MetaCyc_GCTA_2572_MONOMER

8. citrate hydro-lyase (cis-aconitate-forming), EC 4.2.1.3, 4.2.1.4
   H2O + cis-aconitate(3-) <=> citrate  (intracellular)
   Genes: Sbal_3905 or Sbal_4049 or MetaCyc_GCTA_346_MONOMER or MetaCyc_GCTA_4020_MONOMER or MetaCyc_GCTA_4168_MONOMER

9. acetyl-CoA:oxaloacetate C-acetyltransferase [(pro-S)-carboxymethyl-forming, ADP-phosphorylating], EC 2.3.3.8, 4.1.3.6
   CoA + citrate + ATP <=> acetyl-CoA(4-) + oxaloacetate + ADP + phosphate  (intracellular)
   Genes: Sbal_2520

10. acetyl-CoA:enzyme N6-(dihydrolipoyl)lysine S-acetyltransferase, EC 2.3.1.12
   dihydrolipoylprotein + acetyl-CoA(4-) <=> CoA + [Dihydrolipoyllysine-residue acetyltransferase] S-acetyldihydrolipoyllysine  (intracellular)
   Genes: Sbal_3912 or Sbal_3911 or Sbal_3913

11. pyruvate:ferredoxin 2-oxidoreductase (CoA-acetylating), EC 1.2.7.-, 1.2.7.1
   H(+) + CO(2) + reduced ferredoxin + acetyl-CoA(4-) <=> CoA + oxidized ferredoxin + pyruvate  (intracellular)
   Genes: Sbal_2671 or Sbal_3911 or Sbal_3912 or Sbal_3913

12. 2-oxoglutarate:ferredoxin oxidoreductase (decarboxylating), EC 1.2.7.3
   2 H(+) + CO(2) + 2 reduced ferredoxin + succinyl-CoA(5-) <=> CoA + 2 oxidized ferredoxin + 2-oxoglutarate  (intracellular)
   Genes: Sbal_2514 or Sbal_2515 or Sbal_3911

13. Isocitrate:NAD+ oxidoreductase (decarboxylating), EC 1.1.1.286, 1.1.1.41
   NAD(+) + isocitrate(3-) <=> NADH(2-) + CO(2) + 2-oxoglutarate  (intracellular)
   Genes: Sbal_1368 or Sbal_2475

14. GTP:oxaloacetate carboxy-lyase (adding GTP;phosphoenolpyruvate-forming), EC 4.1.1.32
   H(+) + oxaloacetate + GTP <=> CO(2) + GDP(2-) + phosphoenolpyruvate  (intracellular)
   Genes: Sbal_4125 or Sbal_4210

15. ITP:oxaloacetate carboxy-lyase (adding ITP; phosphoenolpyruvate-forming), EC 4.1.1.32, 4.1.1.49
   H(+) + CO(2) + phosphoenolpyruvate + IDP <=> ITP(3-) + oxaloacetate  (intracellular)
   Genes: Sbal_4125 or Sbal_4210

16. Succinate:CoA ligase (IDP-forming), EC 6.2.1.4
   H(+) + phosphate + IDP + succinyl-CoA(5-) <=> CoA + succinate(2-) + ITP(3-)  (intracellular)
   Genes: Sbal_2512 or Sbal_2513

17. Succinate:CoA ligase (ADP-forming), EC 6.2.1.4, 6.2.1.5
   ADP + phosphate + succinyl-CoA(5-) <=> CoA + succinate(2-) + ATP  (intracellular)
   Genes: Sbal_2512 or Sbal_2513

18. Succinate:CoA ligase (GDP-forming), EC 6.2.1.4
   H(+) + CoA + succinate(2-) + GTP <=> GDP(2-) + phosphate + succinyl-CoA(5-)  (intracellular)
   Genes: Sbal_2512 or Sbal_2513

19. succinyl-CoA:enzyme N6-(dihydrolipoyl)lysine S-succinyltransferase, EC 2.3.1.61
   dihydrolipoylprotein + succinyl-CoA(5-) <=> CoA + [Dihydrolipoyllysine-residue succinyltransferase] S-succinyldihydrolipoyllysine  (intracellular)
   Genes: Sbal_2514 or Sbal_2515 or Sbal_3911

20. Succinate:ubiquinone oxidoreductase, EC 1.3.5.1
   succinate(2-) + Ubiquinone <=> Ubiquinol + fumarate(2-)  (intracellular)
   Genes: Sbal_0859 or Sbal_2516 or Sbal_2517 or Sbal_2518 or Sbal_2519 or Sbal_3749 or Sbal_3750 or Sbal_3751 or Sbal_3934 or Sbal_3935 or Sbal_3936

21. (S)-malate hydro-lyase (fumarate-forming), EC 4.2.1.2
   H2O + fumarate(2-) <=> (S)-malate  (intracellular)
   Genes: Sbal_1918 or Sbal_3801 or MetaCyc_GCTA_3913_MONOMER

22. (S)-malate:NAD+ oxidoreductase, EC 1.1.1.299, 1.1.1.37, 1.1.1.38
   H(+) + NADH(2-) + oxaloacetate <=> NAD(+) + (S)-malate  (intracellular)
   Genes: Sbal_0609 or MetaCyc_GCTA_627_MONOMER

23. enzyme N6-(dihydrolipoyl)lysine:NAD+ oxidoreductase, EC 1.8.1.4
   H(+) + NADH(2-) + Enzyme N6-(lipoyl)lysine <=> dihydrolipoylprotein + NAD(+)  (intracellular)
   Genes: Sbal_3911 or Sbal_2514 or Sbal_2515 or Sbal_2220 or Sbal_2221 or Sbal_2222 or Sbal_4506 or Sbal_4507 or Sbal_4508 or Sbal_3912 or Sbal_3913

24. Pyruvate:carbon-dioxide ligase (ADP-forming), EC 6.4.1.1
   pyruvate + ATP + bicarbonate <=> H(+) + oxaloacetate + ADP + phosphate  (intracellular)
   Genes: Sbal_1024 or Sbal_1025 or Sbal_1026 or MetaCyc_GCTA_2917_MONOMER

25. Isocitrate:NADP+ oxidoreductase, EC 1.1.1.42
   H(+) + oxalatosuccinate(3-) + NADPH <=> NADP(+) + isocitrate(3-)  (intracellular)
   Genes: Sbal_2475 or Sbal_1368

26. isocitrate hydro-lyase (cis-aconitate-forming), EC 4.2.1.3
   H2O + cis-aconitate(3-) <=> isocitrate(3-)  (intracellular)
   Genes: Sbal_3905 or Sbal_4049

Subsystem: Citrate cycle (TCA cycle)